Ascorbate and aldarate metabolism in Klebsiella aerogenes KCTC 2190
Subsystem of Enterobacter_aerogenes_KCTC_2190_SEED_model (auz107/DS_Lab), a genome-scale metabolic model of Klebsiella aerogenes KCTC 2190. It holds 6 reactions and 5 genes.
The model file names no subsystems; reactions are grouped by the subsystem or pathway that their identifiers have in BiGG, VMH, KEGG or MetaCyc, so a group may be only a fragment of its pathway.

1. D-galactarate hydro-lyase (rxn03887_c0), EC 4.2.1.42
   D-Mucic acid => H2O + 5-Dehydro-4-deoxy-D-glucarate  (cytosol_0)
   Genes: kb|g.55.peg.4074

2. 5-Dehydro-4-deoxy-D-glucarate tartronate-semialdehyde-lyase (rxn01990_c0), EC 4.1.2.20
   5-Dehydro-4-deoxy-D-glucarate <=> Tartronate semialdehyde + Pyruvate  (cytosol_0)
   Genes: kb|g.55.peg.4266

3. rxn02346 (rxn02346_c0), EC 4.1.2.20
   Tartronate semialdehyde + Pyruvate <=> 2-Dehydro-3-deoxy-D-glucarate  (cytosol_0)
   Genes: kb|g.55.peg.4266

4. D-glucarate hydro-lyase (rxn07845_c0), EC 4.2.1.40
   D-Glucarate => H2O + 2-Dehydro-3-deoxy-D-glucarate  (cytosol_0)
   Genes: kb|g.55.peg.3884 or kb|g.55.peg.3631

5. D-Glucarate hydro-lyase (rxn01989_c0), EC 4.2.1.40
   D-Glucarate => H2O + 5-Dehydro-4-deoxy-D-glucarate  (cytosol_0)
   Genes: kb|g.55.peg.3884 or kb|g.55.peg.3631

6. L-ascorbate 6-phosphate lactonase (rxn07492_c0), EC 3.1.1.-
   L-Ascorbate 6-phosphate + H2O => 3-keto-L-gulonate-6-phosphate  (cytosol_0)
   Genes: kb|g.55.peg.359